Tyrosine, Tryptophan, and Phenylalanine Metabolism in Escherichia coli str. K-12 substr. MG1655
Subsystem of model_glucose_p_val_ethanol (bioasp/seed2lp), a genome-scale metabolic model of Escherichia coli str. K-12 substr. MG1655. It holds 23 reactions and 24 genes.
The model file names no subsystems; reactions are grouped by the subsystem or pathway that their identifiers have in BiGG, VMH, KEGG or MetaCyc, so a group may be only a fragment of its pathway.

- D-Erythrose 4-phosphate + H2O + Phosphoenolpyruvate -> 2-Dehydro-3-deoxy-D-arabino-heptonate 7-phosphate + Phosphate in the cytosol. 3-deoxy-D-arabino-heptulosonate 7-phosphate synthetase (EC 2.5.1.54), encoded by aroF or aroG or aroH.
- 2-Dehydro-3-deoxy-D-arabino-heptonate 7-phosphate -> 3-Dehydroquinate + Phosphate in the cytosol. 3-dehydroquinate synthase (EC 4.2.3.4), encoded by aroB.
- 3-Dehydroquinate -> 3-Dehydroshikimate + H2O in the cytosol. 3-dehydroquinate dehydratase, irreversible (EC 4.2.1.10), encoded by aroD.
- 3-Dehydroshikimate + H+ + NADPH <-> NADP+ + Shikimate in the cytosol. Shikimate dehydrogenase (EC 1.1.1.25, 1.1.1.282), encoded by ydiB or aroE.
- ATP + Shikimate -> ADP + H+ + Shikimate 5-phosphate in the cytosol. Shikimate kinase (EC 2.7.1.71), encoded by aroK or aroL.
- Phosphoenolpyruvate + Shikimate 5-phosphate <-> 5-O-(1-Carboxyvinyl)-3-phosphoshikimate + Phosphate in the cytosol. 3-phosphoshikimate 1-carboxyvinyltransferase (EC 2.5.1.19), encoded by aroA.
- 5-O-(1-Carboxyvinyl)-3-phosphoshikimate -> Chorismate + Phosphate in the cytosol. Chorismate synthase (EC 4.2.3.5), encoded by aroC.
- Chorismate + L-Glutamine -> Anthranilate + L-Glutamate + H+ + Pyruvate in the cytosol. Anthranilate synthase (EC 4.1.3.27), encoded by trpD and trpE.
- Acetyl-CoA + Anthranilate -> N-Acetylanthranilate + CoA in the cytosol. Acetyl-CoA:anthranilate acetyltransferase, encoded by nhoA.
- Anthranilate + 5-Phospho-alpha-D-ribose 1-diphosphate -> Diphosphate + N-(5-Phospho-D-ribosyl)anthranilate in the cytosol. Anthranilate phosphoribosyltransferase (EC 2.4.2.18), encoded by trpD.
- N-(5-Phospho-D-ribosyl)anthranilate -> 1-(2-Carboxyphenylamino)-1-deoxy-D-ribulose 5-phosphate in the cytosol. Phosphoribosylanthranilate isomerase (irreversible) (EC 5.3.1.24), encoded by trpC.
- 1-(2-Carboxyphenylamino)-1-deoxy-D-ribulose 5-phosphate + H+ -> C'-(3-Indolyl)-glycerol 3-phosphate + CO2 + H2O in the cytosol. Indole-3-glycerol-phosphate synthase (EC 4.1.1.48), encoded by trpC.
- C'-(3-Indolyl)-glycerol 3-phosphate + L-Serine -> Glyceraldehyde 3-phosphate + H2O + L-Tryptophan in the cytosol. Tryptophan synthase (indoleglycerol phosphate) (EC 4.2.1.20), encoded by trpA and trpB.
- H2O + L-Tryptophan <-> Indole + Ammonium + Pyruvate in the cytosol. Tryptophanase (L-tryptophan) (EC 4.1.99.1), encoded by tnaA.
- Indole + L-Serine -> H2O + L-Tryptophan in the cytosol. Tryptophan synthase (indole) (EC 4.2.1.122, 4.2.1.20), encoded by trpA and trpB.
- C'-(3-Indolyl)-glycerol 3-phosphate -> Glyceraldehyde 3-phosphate + Indole in the cytosol. Tryptophan synthase (indoleglycerol phosphate) (EC 4.1.2.8, 4.2.1.20), encoded by trpA and trpB.
- 2-Oxoglutarate + L-Phenylalanine <-> L-Glutamate + Phenylpyruvate in the cytosol. Phenylalanine transaminase (EC 2.6.1.57, 2.6.1.5, 2.6.1.9, 2.6.1.1), encoded by tyrB or aspC or ilvE.
- 2-Oxoglutarate + L-Tyrosine <-> 3-(4-Hydroxyphenyl)pyruvate + L-Glutamate in the cytosol. Tyrosine transaminase (EC 2.6.1.57, 2.6.1.5, 2.6.1.9, 2.6.1.1), encoded by tyrB or aspC.
- Chorismate -> Prephenate in the cytosol. Chorismate mutase (EC 5.4.99.5), encoded by pheA or tyrA.
- NAD+ + Prephenate -> 3-(4-Hydroxyphenyl)pyruvate + CO2 + NADH in the cytosol. Prephenate dehydrogenase (EC 1.3.1.12), encoded by tyrA.
- H+ + Prephenate -> CO2 + H2O + Phenylpyruvate in the cytosol. Prephenate dehydratase (EC 4.2.1.91, 4.2.1.51), encoded by pheA.
- NAD+ + Quinate <-> 3-Dehydroquinate + 2 H+ + NADH in the cytosol. Quinate dehydrogenase (EC 1.1.1.24, 1.1.1.282), encoded by ydiB.
- H2O + Phosphotyrosine -> Phosphate + L-Tyrosine in the periplasm. Phospho-L-tyrosine phosphatase (periplasmic), encoded by aphA.